Model Exported from COBRA Toolbox (emilpaulitz/PCM): MetaCyc:phylloquinol biosynthesis
Organism: an organism or community that the file does not name
3 reactions and 3 genes.

1. phytyl-diphosphate:2-carboxy-1,4-naphthoquinone phytyltransferase, EC 2.5.1.130
   [PR010401] Phytyl_diphosphate + 2-Carboxy-1,4-naphthoquinone -> CO2, carbon dioxide + Diphosphate, Pyrophosphate + 2-Phytyl-1,4-naphthoquinone  (chloroplast)
   Genes: At1g60600
   Note: Evidence and GPR from Uniprot or BRENDA

2. NADPH:demethylphylloquinone oxidoreductase, EC 1.6.5.12
   Nicotinamide adenine dinucleotide phosphate - reduced + H+, proton + 2-Phytyl-1,4-naphthoquinone <-> Nicotinamide adenine dinucleotide phosphate + Demethylphylloquinol  (chloroplast)
   Genes: At5g08740

3. S-adenosyl-L-methionine:2-phytyl-1,4-naphthoquinol C-methyltransferase, EC 2.1.1.329
   S-Adenosylmethionine + Demethylphylloquinol <-> Adenosylhomocysteine + H+, proton + Phylloquinol  (chloroplast)
   Genes: At1g23360